Aminobenzoate degradation in Escherichia coli KTE174
Subsystem of AGORA2 Escherichia coli KTE174, a genome-scale metabolic model of Escherichia coli KTE174, version 2.01. It holds 4 reactions and 6 genes.

1. 4 hydroxybenzoate carboxy lyase phenol forming (4HBZCL)
   4-hydroxybenzoate + H+ <=> CO2 + Phenol  (cytosol)
   Genes: WKQ_RS00920

2. 4-Nitrophenyl phosphate phosphohydrolase (4NTPPH2), EC 3.1.3.1, 3.1.3.2, 3.1.3.41
   4-nitrophenyl phosphate(2-) + H2O => H+ + phosphate + 4-Hydroxynitrobenzene, p-Nitrophenol  (cytosol)
   Genes: (WP_001304842.1 or WKQ_RS20510) or WP_000114254.1

3. ATP:anthranilate N-adenylyltransferase (AAT)
   anthranilate + ATP <=> N-Adenylylanthranilate + Diphosphate  (cytosol)
   Genes: WKQ_RS21585

4. Acylamide aminohydrolase (BZAMAH), EC 3.5.1.4
   Benzamide + H2O => benzoate + Ammonium  (cytosol)
   Genes: WKQ_RS21035

Genes: WKQ_RS00920, WP_001304842.1, WKQ_RS20510, WP_000114254.1, WKQ_RS21585, WKQ_RS21035